BiGGr 562_46721: Cysteine Metabolism
Organism: Escherichia coli (genome 562.46721)
12 reactions and 20 genes.
The model file names no subsystems; reactions are grouped by the subsystem or pathway that their identifiers have in BiGG, VMH, KEGG or MetaCyc, so a group may be only a fragment of its pathway.

1. Sulfate adenyltransferase (SADT2), EC 2.7.7.4
   ATP(4-) + GTP(4-) + H2O + sulfate → 5'-adenylyl sulfate(2-) + GDP(3-) + phosphate + diphosphate(3-)  (cytosol)
   Genes: FLICKFKO_01087 and FLICKFKO_01088

2. adenylyl-sulfate kinase (ADSK), EC 2.7.1.25
   5'-adenylyl sulfate(2-) + ATP(4-) → ADP(3-) + hydron + 3'-phosphonato-5'-adenylyl sulfate(4-)  (cytosol)
   Genes: FLICKFKO_01089

3. sulfite reductase (NADPH2) (SULR), EC 1.8.1.2
   5 hydron + 3 NADPH(4-) + sulfite → 3 H2O + hydrogen sulfide + 3 NADP(3-)  (cytosol)
   Genes: FLICKFKO_01074 and FLICKFKO_01075

4. cysteine synthase (CYSS_2), EC 2.5.1.47, 2.5.1.65
   O-acetyl-L-serine + hydrogen sulfide → acetate + L-cysteine zwitterion + hydron  (cytosol)
   Genes: FLICKFKO_01418 or FLICKFKO_01424

5. Cysteine Desulfhydrase (CYSDS), EC 4.4.1.1, 4.4.1.28, 4.4.1.8
   L-cysteine zwitterion + H2O → hydrogen sulfide + ammonium + pyruvate  (cytosol)
   Genes: FLICKFKO_00805 or FLICKFKO_00036

6. cysteine transaminase irreversible (CYSTA), EC 2.6.1.1, 2.6.1.3
   2-oxoglutarate(2-) + L-cysteine zwitterion → L-glutamate(1-) + 3-mercaptopyruvate  (cytosol)
   Genes: FLICKFKO_03563

7. 3-mercaptopyruvate sulfurtransferase (MCPST), EC 2.8.1.2
   hydrogen cyanide + 3-mercaptopyruvate → hydron + pyruvate + thiocyanate  (cytosol)
   Genes: FLICKFKO_01319

8. L-cysteine sulfinic acid desulfurase (CYSSADS), EC 4.1.1.12, 4.4.1.1
   3-sulfinato-L-alaninate(2-) + 2 hydron → L-alanine + sulfur dioxide  (cytosol)
   Genes: FLICKFKO_01023 or FLICKFKO_02400

9. serine O-acetyltransferase (SERAT), EC 2.3.1.30
   acetyl-CoA(4-) + L-serine ⇌ O-acetyl-L-serine + coenzyme A(4-)  (cytosol)
   Genes: FLICKFKO_00189

10. 3',5'-bisphosphate nucleotidase (BPNT), EC 3.1.3.7, 3.1.3.97
   H2O + adenosine 3',5'-bismonophosphate(4-) → adenosine 5'-monophosphate(2-) + phosphate  (cytosol)
   Genes: FLICKFKO_04841

11. alanyl aminopeptidase (cys-gly) (AMPTASECG), EC 3.4.11.1, 3.4.11.2, 3.4.11.23
   L-cysteinylglycine zwitterion + H2O → L-cysteine zwitterion + glycine  (cytosol)
   Genes: FLICKFKO_03559 or FLICKFKO_04800 or FLICKFKO_01317 or FLICKFKO_04355

12. D-cysteine desulfhydrase (CYSDDS), EC 4.4.1.15
   D-cysteine zwitterion + H2O → hydrogen sulfide + ammonium + pyruvate  (cytosol)
   Genes: FLICKFKO_02127

Genes: FLICKFKO_00805, FLICKFKO_00036, FLICKFKO_01087, FLICKFKO_01088, FLICKFKO_00189, FLICKFKO_01418, FLICKFKO_01424, FLICKFKO_04841, FLICKFKO_01074, FLICKFKO_01075, FLICKFKO_01089, FLICKFKO_01319, FLICKFKO_03559, FLICKFKO_04800, FLICKFKO_01317, FLICKFKO_04355, FLICKFKO_01023, FLICKFKO_02400, FLICKFKO_02127, FLICKFKO_03563